Carbon fixation in photosynthetic organisms in Bacteroides clarus
Subsystem of 626929.0 (lanl/friendlyNets), a genome-scale metabolic model of Bacteroides clarus. It holds 3 reactions and 2 genes.
The model file names no subsystems; reactions are grouped by the subsystem or pathway that their identifiers have in BiGG, VMH, KEGG or MetaCyc, so a group may be only a fragment of its pathway.

1. Sedoheptulose 1,7-bisphosphate D-glyceraldehyde-3-phosphate-lyase, EC 4.1.2.-, 4.1.2.13
   Sedoheptulose 1,7-bisphosphate ⇌ D-Erythrose4-phosphate + Glycerone-phosphate  (cytosol)
   Genes: I2F54_RS08720

2. D-Fructose 6-phosphate:D-glyceraldehyde-3-phosphate glycolaldehyde transferase, EC 2.2.1.1
   D-fructose-6-phosphate + Glyceraldehyde3-phosphate ⇌ D-Xylulose5-phosphate + D-Erythrose4-phosphate  (cytosol)
   Genes: WP_039950197.1

3. D-fructose-6-phosphate D-erythrose-4-phosphate-lyase (adding phosphate, acetyl-phosphate-forming), EC 4.1.2.22
   6-O-phosphonato-beta-D-fructofuranose + Phosphate → H2O + Acetylphosphate + D-Erythrose4-phosphate  (cytosol)

Genes: I2F54_RS08720, WP_039950197.1